Pathway: Chloroalkane and chloroalkene degradation - Cereibacter sphaeroides 2.4.1
KEGG pathway rsp00625
Organism: Cereibacter sphaeroides 2.4.1 (Prokaryotes > Bacteria > Alphaproteobacteria > Cereibacter)
The steps and any description are KEGG's general ones. This genome's genes are matched to them by orthology.
Class: Metabolism > Xenobiotics biodegradation and metabolism

Reactions:
Chloroacetaldehyde => Chloroacetic acid. Chloroacetaldehyde + NAD+ + H2O <=> Chloroacetic acid + NADH + H+ (R05286, EC 1.2.1.3). Catalysed by aldehyde dehydrogenase (NAD+): RSP_1507, RSP_2372, RSP_3740.
trans-3-Chloro-2-propene-1-ol => trans-3-Chloroallyl aldehyde. trans-3-Chloro-2-propene-1-ol + NAD+ <=> trans-3-Chloroallyl aldehyde + NADH + H+ (R05233, EC 1.1.1.1). Catalysed by S-(hydroxymethyl)glutathione dehydrogenase / alcohol dehydrogenase: adhI (RSP_2576).
trans-3-Chloroallyl aldehyde => trans-3-Chloroacrylic acid. trans-3-Chloroallyl aldehyde + H2O <=> trans-3-Chloroacrylic acid + 2 H+ (R05237, EC 1.2.1.3). Catalysed by aldehyde dehydrogenase (NAD+): RSP_1507, RSP_2372, RSP_3740.
cis-3-Chloro-2-propene-1-ol => cis-3-Chloroallyl aldehyde. cis-3-Chloro-2-propene-1-ol + NAD+ <=> cis-3-Chloroallyl aldehyde + NADH + H+ (R05234, EC 1.1.1.1). Catalysed by S-(hydroxymethyl)glutathione dehydrogenase / alcohol dehydrogenase: adhI.
cis-3-Chloroallyl aldehyde => cis-3-Chloroacrylic acid. cis-3-Chloroallyl aldehyde + H2O <=> cis-3-Chloroacrylic acid + 2 H+ (R05238, EC 1.2.1.3). Catalysed by aldehyde dehydrogenase (NAD+): RSP_1507, RSP_2372, RSP_3740.
Acetylene => Ethylene. Acetylene + Reduced ferredoxin + 2 H+ + ATP + H2O <=> Ethylene + Oxidized ferredoxin + ADP + Orthophosphate (R05496, EC 1.18.6.1). Catalysed by nitrogenase molybdenum-iron protein alpha chain: nifD (RSP_0540); nitrogenase iron protein NifH: nifH (RSP_0541); nitrogenase molybdenum-iron protein beta chain: nifK (RSP_0539).
